674529.0 (lanl/friendlyNets): Lysine biosynthesis
Organism: Bacteroides faecis
14 reactions and 10 genes.
The model file names no subsystems; reactions are grouped by the subsystem or pathway that their identifiers have in BiGG, VMH, KEGG or MetaCyc, so a group may be only a fragment of its pathway.

reaction | equation | compartment | EC | gene rule | PMID
L-aspartate-4-semialdehyde hydro-lyase [adding pyruvate and cyclizing; (2S,4S)-4-hydroxy-2,3,4,5-tetrahydrodipicolinate-forming] | Pyruvate + L-Aspartate4-semialdehyde <=> (2S,4S)-4-Hydroxy-2,3,4,5-tetrahydrodipicolinate + H2O + H+ | cytosol | 4.3.3.7 | K6V30_RS03085 or dapA | -
2,3,4,5-tetrahydrodipicolinate:NADP+ 4-oxidoreductase | H2O + NADP + tetrahydrodipicolinate <=> NADPH + H+ + (2S,4S)-4-Hydroxy-2,3,4,5-tetrahydrodipicolinate | cytosol | - | dapB | -
2,3,4,5-tetrahydrodipicolinate:NAD+ 4-oxidoreductase | H2O + NAD + tetrahydrodipicolinate <=> NADH + H+ + (2S,4S)-4-Hydroxy-2,3,4,5-tetrahydrodipicolinate | cytosol | 1.17.1.8 | dapB | -
LL-2,6-Diaminoheptanedioate 2-epimerase | LL-2,6-Diaminopimelate <=> meso-2,6-Diaminopimelate | cytosol | 5.1.1.7 | WP_109115576.1 | -
UDP-N-acetylmuramoyl-L-alanyl-D-glutamate:(L)-meso-2,6-diaminoheptanedioate gamma-ligase (ADP-forming) | UDP-N-acetylmuramoyl-L-alanyl-D-glutamate + ATP + meso-2,6-Diaminopimelate => ADP + Phosphate + H+ + UDP-N-acetylmuramoyl-L-alanyl-D-gamma-glutamyl-meso-2-6-diaminopimelate | cytosol | 6.3.2.13 | K6V30_RS05890 | -
UDP-N-acetylmuramoyl-L-alanyl-D-glutamyl-meso-2,6-diaminoheptanedioate:D-alanyl-D-alanine ligase(ADP-forming) | ATP + Ala-Ala + UDP-N-acetylmuramoyl-L-alanyl-D-gamma-glutamyl-meso-2-6-diaminopimelate => ADP + Phosphate + H+ + UDP-N-acetylmuramoyl-L-alanyl-D-glutamyl-6-carboxy-L-lysyl-D-alanyl- D-alanine | cytosol | 6.3.2.10, 6.3.2.15 | WP_109116083.1 or WP_109115869.1 | -
meso-2,6-diaminoheptanedioate:NADP+ oxidoreductase (deaminating) | H2O + NADP + meso-2,6-Diaminopimelate <=> L-2-Amino-6-oxopimelate + NADPH + NH3 + H+ | cytosol | 1.4.1.16 | WP_109116010.1 | -
rxn03012 | L-2-Amino-6-oxopimelate => H2O + H+ + tetrahydrodipicolinate | cytosol | 3.5.99.- | - | -
2,3,4,5-Tetrahydrodipicolinate:NADP+ oxidoreductase | NADP + tetrahydrodipicolinate <=> NADPH + H+ + Dihydrodipicolinate | cytosol | 1.3.1.26 | dapB | -
Acetyl-CoA:L-2,3,4,5-tetrahydrodipicolinate N2-acetyltransferase | H2O + Acetyl-CoA + tetrahydrodipicolinate => CoA + L-2-Acetamido-6-oxopimelate | cytosol | 2.3.1.89 | - | -
Acetyl-L,L-diaminopimelate aminotransferase | L-2-Acetamido-6-oxopimelate + L-Glutamate => N-acetyl-LL-2,6-diaminopimelate + 2-Oxoglutarate | cytosol | 2.6.1.- | - | -
LL-2,6-diaminoheptanedioate:2-oxoglutarate aminotransferase | 2-Oxoglutarate + LL-2,6-Diaminopimelate => tetrahydrodipicolinate + H2O + L-Glutamate + H+ | cytosol | 2.6.1.83 | WP_109115575.1 | -
N6-Acetyl-LL-2,6-diaminoheptanedioate amidohydrolase | H2O + N-acetyl-LL-2,6-diaminopimelate => Acetate + LL-2,6-Diaminopimelate | cytosol | 3.5.1.47 | - | -
meso-2,6-diaminoheptanedioate carboxy-lyase (L-lysine-forming) | H+ + meso-2,6-Diaminopimelate => CO2 + L-Lysine | cytosol | 4.1.1.20 | WP_109114836.1 | -